MAG1 (Sahak212/metabolic_models): 1D-myo-inositol hexakisphosphate biosynthesis IV (Dictyostelium)
Organism: an organism or community that the file does not name
4 reactions and 1 gene.

reaction | equation | compartment | EC | gene rule | PMID
rxn05072_c0: 1D-myo-inositol-3-phosphate lyase (isomerizing) | D-glucose-6-phosphate <=> Inositol 3-phosphate | cytosol | 5.5.1.4 | gnl_Prokka_MAG1_2_1765169_1766269 | -
rxn15668_c0: 1D-myo-inositol-3-phosphate lyase (isomerizing) | 6-O-phosphonato-alpha-D-glucopyranose <=> Inositol 3-phosphate | cytosol | 5.5.1.4 | gnl_Prokka_MAG1_2_1765169_1766269 | -
rxn15669_c0: 1D-myo-inositol-3-phosphate lyase (isomerizing) | beta-D-Glucose 6-phosphate <=> Inositol 3-phosphate | cytosol | 5.5.1.4 | gnl_Prokka_MAG1_2_1765169_1766269 | -
rxn33927_c0: myo-Inositol Synthesis | H2O + D-glucose-6-phosphate => Phosphate + L-Inositol | cytosol | 5.5.1.4 | gnl_Prokka_MAG1_2_1765169_1766269 | -